2702.437 (emmamglass/bacterialvaginosis_interactions): Pyruvate metabolism
Organism: Gardnerella vaginalis
4 reactions and 4 genes.
The model file names no subsystems; reactions are grouped by the subsystem or pathway that their identifiers have in BiGG, VMH, KEGG or MetaCyc, so a group may be only a fragment of its pathway.
Gene identifiers with a prefix, such as gvg:HMPREF0421_20633, appear to be sequence matches in KEGG and can belong to other species.

1. Pyruvate Formate Lyase (rxn34258_c), EC 2.3.1.54
   CoA + Pyruvate <-> Acetyl-CoA + Formate  (cytosol)
   Genes: gvg:HMPREF0421_20633

2. NTP:pyruvate O2-phosphotransferase (rxn01667_c), EC 2.7.1.40
   NTP + Pyruvate <-> NDP + Phosphoenolpyruvate + H+  (cytosol)
   Genes: gvg:HMPREF0421_20976

3. Phosphoenolpyruvate Carboxylase (rxn32421_c), EC 4.1.1.31
   H2O + CO2 + Phosphoenolpyruvate <-> Phosphate + Oxaloacetate + H+  (cytosol)
   Genes: gvg:HMPREF0421_20155

4. Glyoxalase Ii (rxn33079_c), EC 3.1.2.6
   (R)-S-Lactoylglutathione + H2O <-> D-Lactate + GSH + H+  (cytosol)
   Genes: hde:HDEF_2129

Genes: gvg:HMPREF0421_20633, gvg:HMPREF0421_20976, hde:HDEF_2129, gvg:HMPREF0421_20155